One subsystem of EMBL GEMs Corynebacterium aurimucosum 1237 CAUR, a genome-scale metabolic model of Corynebacterium aurimucosum 1237 CAUR: 39 reactions and 25 genes.
The model file names no subsystems; reactions are grouped by the subsystem or pathway that their identifiers have in BiGG, VMH, KEGG or MetaCyc, so a group may be only a fragment of its pathway.

- 4-Aminobutanoate [extracellular space] + H+ [extracellular space] <-> 4-Aminobutanoate [cytosol] + H+ [cytosol]. 4 aminobutyrate reversible transport in via proton symport, encoded by WP_049361455.1 or WP_049361457.1.
- N-Acetylneuraminate [extracellular space] + H+ [extracellular space] -> N-Acetylneuraminate [cytosol] + H+ [cytosol]. N-acetylneuraminate proton symport, encoded by WP_049359443.1.
- L-Alanine [extracellular space] + H+ [extracellular space] <-> L-Alanine [cytosol] + H+ [cytosol]. L alanine reversible transport via proton symport, encoded by WP_049360966.1 or WP_049361004.1 or WP_049361129.1.
- L-Alanine [extracellular space] + Sodium [extracellular space] -> L-Alanine [cytosol] + Sodium [cytosol]. Alanine-Sodium symporter, encoded by WP_049360966.1.
- L-Aspartate [extracellular space] + 3 H+ [extracellular space] -> L-Aspartate [cytosol] + 3 H+ [cytosol]. L-asparate transport via proton symport (3 H), encoded by WP_049360916.1.
- Benzoate [extracellular space] <-> Benzoate [cytosol]. Benzoate transport (diffusion), spontaneous (no gene).
- Choline [extracellular space] + H+ [extracellular space] <-> Choline [cytosol] + H+ [cytosol]. Choline transport via proton symport, encoded by WP_049358969.1.
- CO2 [extracellular space] <-> CO2 [cytosol]. CO2 transporter via diffusion, spontaneous (no gene).
- Cytidine [extracellular space] + Sodium [extracellular space] -> Cytidine [cytosol] + Sodium [cytosol]. Cytidine transport in via sodium symport, no gene assigned.
- H+ [extracellular space] + D-Lactate [extracellular space] <-> H+ [cytosol] + D-Lactate [cytosol]. D lactate transport via proton symport, encoded by WP_049360782.1.
- Ethanolamine [extracellular space] <-> Ethanolamine [cytosol]. Ethanolamine transport via diffusion  extracellular, no gene assigned.
- Fumarate [extracellular space] + 3 H+ [extracellular space] -> Fumarate [cytosol] + 3 H+ [cytosol]. Fumarate transport via proton symport (3 H), encoded by WP_049360916.1.
- D-Glucose [extracellular space] + H+ [extracellular space] -> D-Glucose [cytosol] + H+ [cytosol]. D-glucose transport in via proton symport, encoded by WP_049360973.1.
- D-Glyceraldehyde [extracellular space] <-> D-Glyceraldehyde [cytosol]. Glyceraldehyde facilitated diffusion, encoded by WP_049359904.1.
- Glycolate [extracellular space] + H+ [extracellular space] <-> Glycolate [cytosol] + H+ [cytosol]. Glycolate transport via proton symport, reversible, encoded by WP_049360782.1.
- Glycerol [cytosol] <-> Glycerol [extracellular space]. Glycerol transport via channel, encoded by WP_049359904.1.
- Glycine [extracellular space] + H+ [extracellular space] <-> Glycine [cytosol] + H+ [cytosol]. Glycine reversible transport via proton symport, encoded by WP_049360966.1.
- Guanine [extracellular space] + H+ [extracellular space] -> Guanine [cytosol] + H+ [cytosol]. Guanine reversible transport via proton symport, encoded by WP_049360608.1.
- H2O [extracellular space] <-> H2O [cytosol]. H2O transport via diffusion, spontaneous (no gene).
- Hydrogen sulfide [extracellular space] <-> Hydrogen sulfide [cytosol]. H2St, spontaneous (no gene).
- H+ [extracellular space] + Hypoxanthine [extracellular space] -> H+ [cytosol] + Hypoxanthine [cytosol]. Hypoxanthine reversible transport via proton symport, encoded by WP_049360608.1.
- H+ [extracellular space] + Potassium [extracellular space] -> H+ [cytosol] + Potassium [cytosol]. Potassium reversible transport  via proton symport, encoded by WP_023021931.1 or WP_049359162.1.
- H+ [extracellular space] + Lactose [extracellular space] <-> H+ [cytosol] + Lactose [cytosol]. Lactose transport via proton symport, no gene assigned.
- H+ [extracellular space] + L-Lactate [extracellular space] <-> H+ [cytosol] + L-Lactate [cytosol]. L lactate reversible transport via proton symport, encoded by WP_049360782.1.
- 3 H+ [extracellular space] + L-Malate [extracellular space] -> 3 H+ [cytosol] + L-Malate [cytosol]. Malate transport via proton symport (3 H), encoded by WP_049360916.1.
- Sodium [cytosol] + H+ [extracellular space] -> H+ [cytosol] + Sodium [extracellular space]. Sodium proton antiporter  HNA is 11, encoded by WP_005329391.1 or WP_049360293.1 or WP_049360296.1 or WP_049360299.1 or WP_049361279.1.
- 2 Sodium [cytosol] + 3 H+ [extracellular space] -> 3 H+ [cytosol] + 2 Sodium [extracellular space]. Sodium proton antiporter (H:NA is 1.5), encoded by WP_049358583.1 or WP_049361279.1.
- Ammonium [extracellular space] <-> Ammonium [cytosol]. Ammonia reversible transport, spontaneous (no gene).
- O2 [extracellular space] <-> O2 [cytosol]. O2 transport  diffusion, spontaneous (no gene).
- H+ [extracellular space] + Phosphate [extracellular space] <-> H+ [cytosol] + Phosphate [cytosol]. Phosphate reversible transport via symport, encoded by WP_049358902.1.
- H+ [extracellular space] + (R)-Pantothenate [extracellular space] <-> H+ [cytosol] + (R)-Pantothenate [cytosol]. Pantothenate reversible transport via proton symport, encoded by WP_049360631.1.
- H+ [extracellular space] + L-Proline [extracellular space] <-> H+ [cytosol] + L-Proline [cytosol]. L proline reversible transport via proton symport, encoded by WP_049359443.1 or WP_049361417.1.
- Sodium [extracellular space] + L-Proline [extracellular space] -> Sodium [cytosol] + L-Proline [cytosol]. Na+/Proline-L symporter, encoded by WP_049361417.1.
- H+ [extracellular space] + Putrescine [extracellular space] -> H+ [cytosol] + Putrescine [cytosol]. Putrescine transport in via proton symport, reversible, no gene assigned.
- Spermidine [cytosol] + H+ [extracellular space] -> H+ [cytosol] + Spermidine [extracellular space]. Spermidine transport out via proton antiport, encoded by WP_049361435.1.
- 3 H+ [extracellular space] + Succinate [extracellular space] -> 3 H+ [cytosol] + Succinate [cytosol]. Succintate transport via proton symport (3 H), encoded by WP_049360916.1.
- H+ [extracellular space] + Succinate [extracellular space] <-> H+ [cytosol] + Succinate [cytosol]. Succinate transport via proton symport, encoded by WP_049359118.1.
- H+ [extracellular space] + Thiamin [extracellular space] -> H+ [cytosol] + Thiamin [cytosol]. Thiamine transport in via proton symport, no gene assigned.
- Urea [extracellular space] <-> Urea [cytosol]. Urea transport via facilitate diffusion, encoded by WP_049359904.1.

Subsystem: Transport, extracellular